One subsystem of ML_bin_25_pep (JianfengLiu1/Biohydrogen_GEMs_iMeta), a genome-scale metabolic model of an organism or community that the file does not name: 5 reactions and 4 genes.
The model file names no subsystems; reactions are grouped by the subsystem or pathway that their identifiers have in BiGG, VMH, KEGG or MetaCyc, so a group may be only a fragment of its pathway.

1. Malic enzyme (NADP), EC 1.1.1.40
   L-Malate + Nicotinamide adenine dinucleotide phosphate => CO2 + Nicotinamide adenine dinucleotide phosphate - reduced + Pyruvate  (cytosol)
   Genes: ML_bin_25_GM000359

2. Inorganic diphosphatase, EC 3.6.1.1
   H2O + Diphosphate => H+ + 2 Phosphate  (cytosol)
   Genes: ML_bin_25_GM000918 or ML_bin_25_GM002384

3. Inorganic triphosphatase, EC 3.6.1.25
   H2O + Inorganic triphosphate => H+ + Phosphate + Diphosphate  (cytosol)
   Genes: ML_bin_25_GM000918

4. Phosphoenolpyruvate carboxykinase, EC 4.1.1.49
   ATP + Oxaloacetate => ADP + CO2 + Phosphoenolpyruvate  (cytosol)
   Genes: ML_bin_25_GM001174

5. Phosphoenolpyruvate carboxylase, EC 4.1.1.31
   CO2 + H2O + Phosphoenolpyruvate => H+ + Oxaloacetate + Phosphate  (cytosol)

Subsystem: Anaplerotic Reactions